Sulfur cycle - Paenibacillus sp. Y412MC10
KEGG pathway gym01320
Organism: Paenibacillus sp. Y412MC10 (Prokaryotes > Bacteria > Bacilli > Paenibacillus)
Derived from the reference map by orthology, which does not show that the pathway is active here.
Class: Pathway map

Assimilatory sulfate reduction, sulfate => H2S (module M00176, partly present)
1. Sulfate => Adenylyl sulfate. ATP + Sulfate <=> Diphosphate + Adenylyl sulfate (R00529, EC 2.7.7.4). Catalysed by sulfate adenylyltransferase: GYMC10_5712.
2. Adenylyl sulfate => 3'-Phosphoadenylyl sulfate. Reaction R00509. No gene is listed for this step.
3. 3'-Phosphoadenylyl sulfate => Sulfite. Thioredoxin + 3'-Phosphoadenylyl sulfate <=> Thioredoxin disulfide + Sulfite + Adenosine 3',5'-bisphosphate (R02021, EC 1.8.4.8). Catalysed by phosphoadenosine phosphosulfate reductase: GYMC10_5713.
4. Sulfite => Hydrogen sulfide. Hydrogen sulfide + 3 NADP+ + 3 H2O <=> Sulfite + 3 NADPH + 3 H+ (R00858, EC 1.8.1.2). Catalysed by sulfite reductase (NADPH) flavoprotein alpha-component: GYMC10_3719; sulfite reductase (NADPH) hemoprotein beta-component: GYMC10_3718.

Further reactions
  Hydrogen sulfide => L-Cysteine. O-Acetyl-L-serine + Hydrogen sulfide <=> L-Cysteine + Acetate (R00897, EC 2.5.1.47). Catalysed by cysteine synthase: GYMC10_0062, GYMC10_6038.

Modules complete in this genome
  Cysteine biosynthesis, serine => cysteine (M00021)
